Pathway: DNA replication - Methanobacterium sp. BRmetb2
KEGG pathway mett03030
Organism: Methanobacterium sp. BRmetb2 (Prokaryotes > Archaea > Methanobacteriota > Methanobacterium)
Projected from a reference pathway through KEGG orthologs, so not all of it need apply to this organism.
Class: Genetic Information Processing > Replication and repair

[Genes]
- CIT01_02355: hypothetical protein [K02316; EC 2.7.7.101]
- CIT01_02855: ribonuclease HII [K03470; EC 3.1.26.4]
- CIT01_04365: DNA polymerase [K02319; EC 2.7.7.7]
- CIT01_09630: hypothetical protein [K02319; EC 2.7.7.7]
- CIT01_05400: DNA polymerase II [K02323; EC 2.7.7.7]
- polC (CIT01_06120): DNA polymerase II large subunit [K02322; EC 2.7.7.7]
- CIT01_07595: AAA family ATPase [K10726; EC 5.6.2.3]
- CIT01_09430: DNA primase [K02683; EC 2.7.7.102]
- CIT01_09425: DNA primase [K18882]
- CIT01_05295: replication protein [K07466]
- pcn (CIT01_04750): proliferating cell nuclear antigen (pcna) [K04802]
- CIT01_10375: replication factor
